Pathway: Biosynthesis of secondary metabolites - Rhizobium phaseoli (part 1 of 3)
KEGG pathway rpha01110
Organism: Rhizobium phaseoli (Prokaryotes > Bacteria > Alphaproteobacteria > Rhizobium)
Genes are placed on KEGG's reference pathway by orthology. The organism may not use every step.
Class: Pathway map

[Valine/isoleucine biosynthesis, pyruvate => valine / 2-oxobutanoate => isoleucine (module M00019, complete in this genome)]
Step 1: Pyruvate <=> (S)-2-Acetolactate. (S)-2-Acetolactate + CO2 <=> 2 Pyruvate (R00226, EC 2.2.1.6). Catalysed by acetolactate synthase I/II/III large subunit: ilvI (AMC79_CH02945), AMC79_CH03045, AMC79_PD00501; acetolactate synthase I/III small subunit: ilvH (AMC79_CH02944).
Step 2: (S)-2-Acetolactate <=> 3-Hydroxy-3-methyl-2-oxobutanoic acid (R05071, EC 1.1.1.86). Catalysed by ketol-acid reductoisomerase: ilvC (AMC79_CH02897).
Step 3: 3-Hydroxy-3-methyl-2-oxobutanoic acid <=> (R)-2,3-Dihydroxy-3-methylbutanoate. (R)-2,3-Dihydroxy-3-methylbutanoate + NADP+ <=> 3-Hydroxy-3-methyl-2-oxobutanoic acid + NADPH + H+ (R04440, EC 1.1.1.86). Catalysed by ketol-acid reductoisomerase: ilvC.
  Alternative to steps 2-3: (S)-2-Acetolactate => (R)-2,3-Dihydroxy-3-methylbutanoate. (R)-2,3-Dihydroxy-3-methylbutanoate + NADP+ <=> (S)-2-Acetolactate + NADPH + H+ (R04439, EC 1.1.1.86). Catalysed by ketol-acid reductoisomerase: ilvC.
Step 4: (R)-2,3-Dihydroxy-3-methylbutanoate <=> 3-Methyl-2-oxobutanoic acid. (R)-2,3-Dihydroxy-3-methylbutanoate <=> 3-Methyl-2-oxobutanoic acid + H2O (R04441, EC 4.2.1.9). Catalysed by dihydroxy-acid dehydratase: ilvD-1 (AMC79_CH01751).
Step 5: 3-Methyl-2-oxobutanoic acid <=> L-Valine. L-Valine + 2-Oxoglutarate <=> 3-Methyl-2-oxobutanoic acid + L-Glutamate (R01214, EC 2.6.1.42). Catalysed by branched-chain amino acid aminotransferase: AMC79_CH01238, ilvE (AMC79_CH02887).
Step 6: New starting compound: 2-Oxobutanoate <=> (S)-2-Aceto-2-hydroxybutanoate. Pyruvate + 2-Oxobutanoate <=> (S)-2-Aceto-2-hydroxybutanoate + CO2 (R08648, EC 2.2.1.6). Catalysed by acetolactate synthase I/II/III large subunit: ilvI, AMC79_CH03045, AMC79_PD00501; acetolactate synthase I/III small subunit: ilvH.
Step 7: (S)-2-Aceto-2-hydroxybutanoate <=> (R)-3-Hydroxy-3-methyl-2-oxopentanoate (R05069, EC 1.1.1.86). Catalysed by ketol-acid reductoisomerase: ilvC.
Step 8: (R)-3-Hydroxy-3-methyl-2-oxopentanoate <=> (R)-2,3-Dihydroxy-3-methylpentanoate. (R)-2,3-Dihydroxy-3-methylpentanoate + NADP+ <=> (R)-3-Hydroxy-3-methyl-2-oxopentanoate + NADPH + H+ (R05068, EC 1.1.1.86). Catalysed by ketol-acid reductoisomerase: ilvC.
Step 9: (R)-2,3-Dihydroxy-3-methylpentanoate <=> (S)-3-Methyl-2-oxopentanoic acid. (R)-2,3-Dihydroxy-3-methylpentanoate <=> (S)-3-Methyl-2-oxopentanoic acid + H2O (R05070, EC 4.2.1.9). Catalysed by dihydroxy-acid dehydratase: ilvD-1.
Step 10: (S)-3-Methyl-2-oxopentanoic acid <=> L-Isoleucine. L-Isoleucine + 2-Oxoglutarate <=> (S)-3-Methyl-2-oxopentanoic acid + L-Glutamate (R02199, EC 2.6.1.42). Catalysed by branched-chain amino acid aminotransferase: AMC79_CH01238, ilvE.

[Histidine biosynthesis, PRPP => histidine (module M00026, complete in this genome)]
Step 1: 5-Phospho-alpha-D-ribose 1-diphosphate <=> 1-(5-Phospho-D-ribosyl)-ATP. 1-(5-Phospho-D-ribosyl)-ATP + Diphosphate <=> ATP + 5-Phospho-alpha-D-ribose 1-diphosphate (R01071, EC 2.4.2.17). Catalysed by ATP phosphoribosyltransferase: hisG (AMC79_CH00849); ATP phosphoribosyltransferase regulatory subunit: hisZ (AMC79_CH00848).
Step 2: 1-(5-Phospho-D-ribosyl)-ATP <=> Phosphoribosyl-AMP. 1-(5-Phospho-D-ribosyl)-ATP + H2O <=> Phosphoribosyl-AMP + Diphosphate (R04035, EC 3.6.1.31). Catalysed by phosphoribosyl-ATP pyrophosphohydrolase: hisE (AMC79_CH00043).
Step 3: Phosphoribosyl-AMP <=> 5-(5-Phospho-D-ribosylaminoformimino)-1-(5-phosphoribosyl)-imidazole-4-carboxamide. Phosphoribosyl-AMP + H2O <=> 5-(5-Phospho-D-ribosylaminoformimino)-1-(5-phosphoribosyl)-imidazole-4-carboxamide (R04037, EC 3.5.4.19). Catalysed by phosphoribosyl-AMP cyclohydrolase: hisI (AMC79_CH02340).
Step 4: 5-(5-Phospho-D-ribosylaminoformimino)-1-(5-phosphoribosyl)-imidazole-4-carboxamide <=> N-(5'-Phospho-D-1'-ribulosylformimino)-5-amino-1-(5''-phospho-D-ribosyl)-4-imidazolecarboxamide (R04640, EC 5.3.1.16). Catalysed by phosphoribosylformimino-5-aminoimidazole carboxamide ribotide isomerase: hisA (AMC79_CH00045).
Step 5: N-(5'-Phospho-D-1'-ribulosylformimino)-5-amino-1-(5''-phospho-D-ribosyl)-4-imidazolecarboxamide <=> D-erythro-1-(Imidazol-4-yl)glycerol 3-phosphate. N-(5'-Phospho-D-1'-ribulosylformimino)-5-amino-1-(5''-phospho-D-ribosyl)-4-imidazolecarboxamide + L-Glutamine <=> D-erythro-1-(Imidazol-4-yl)glycerol 3-phosphate + 1-(5'-Phosphoribosyl)-5-amino-4-imidazolecarboxamide + L-Glutamate (R04558, EC 4.3.2.10). Catalysed by imidazole glycerol-phosphate synthase subunit HisF: hisF (AMC79_CH00044); imidazole glycerol-phosphate synthase subunit HisH: hisH (AMC79_CH00048).
Step 6: D-erythro-1-(Imidazol-4-yl)glycerol 3-phosphate <=> 3-(Imidazol-4-yl)-2-oxopropyl phosphate. D-erythro-1-(Imidazol-4-yl)glycerol 3-phosphate <=> 3-(Imidazol-4-yl)-2-oxopropyl phosphate + H2O (R03457, EC 4.2.1.19). Catalysed by imidazoleglycerol-phosphate dehydratase: hisB (AMC79_CH00050).
Step 7: 3-(Imidazol-4-yl)-2-oxopropyl phosphate <=> L-Histidinol phosphate. L-Histidinol phosphate + 2-Oxoglutarate <=> 3-(Imidazol-4-yl)-2-oxopropyl phosphate + L-Glutamate (R03243, EC 2.6.1.9). Catalysed by histidinol-phosphate aminotransferase: AMC79_CH01384, hisC-1 (AMC79_CH04015), hisC-2 (AMC79_CH04230), hisC-3 (AMC79_PC00262).
Step 8: L-Histidinol phosphate <=> L-Histidinol. L-Histidinol phosphate + H2O <=> L-Histidinol + Orthophosphate (R03013, EC 3.1.3.15). Catalysed by histidinol-phosphatase: AMC79_CH03749.
Step 9: L-Histidinol <=> L-Histidinal. L-Histidinol + NAD+ <=> L-Histidinal + NADH + H+ (R03012, EC 1.1.1.23). Catalysed by histidinol dehydrogenase: hisD (AMC79_CH00619).
Step 10: L-Histidinal <=> L-Histidine. L-Histidinal + H2O + NAD+ <=> L-Histidine + NADH + H+ (R01163, EC 1.1.1.23). Catalysed by histidinol dehydrogenase: hisD.

[C5 isoprenoid biosynthesis, non-mevalonate pathway (module M00096, complete in this genome)]
Step 1: D-Glyceraldehyde 3-phosphate + Pyruvate <=> 1-Deoxy-D-xylulose 5-phosphate. Pyruvate + D-Glyceraldehyde 3-phosphate <=> 1-Deoxy-D-xylulose 5-phosphate + CO2 (R05636, EC 2.2.1.7). Catalysed by 1-deoxy-D-xylulose-5-phosphate synthase: dxs (AMC79_CH00941).
Step 2: 1-Deoxy-D-xylulose 5-phosphate <=> 2-C-Methyl-D-erythritol 4-phosphate. 2-C-Methyl-D-erythritol 4-phosphate + NADP+ <=> 1-Deoxy-D-xylulose 5-phosphate + NADPH + H+ (R05688, EC 1.1.1.267). Catalysed by 1-deoxy-D-xylulose-5-phosphate reductoisomerase: dxr (AMC79_CH04050).
Step 3: 2-C-Methyl-D-erythritol 4-phosphate <=> 4-(Cytidine 5'-diphospho)-2-C-methyl-D-erythritol. 2-C-Methyl-D-erythritol 4-phosphate + CTP <=> 4-(Cytidine 5'-diphospho)-2-C-methyl-D-erythritol + Diphosphate (R05633, EC 2.7.7.60). Catalysed by 2-C-methyl-D-erythritol 4-phosphate cytidylyltransferase / 2-C-methyl-D-erythritol 2,4-cyclodiphosphate synthase: ispDF (AMC79_CH02126).
Step 4: 4-(Cytidine 5'-diphospho)-2-C-methyl-D-erythritol <=> 2-Phospho-4-(cytidine 5'-diphospho)-2-C-methyl-D-erythritol. 4-(Cytidine 5'-diphospho)-2-C-methyl-D-erythritol + ATP <=> 2-Phospho-4-(cytidine 5'-diphospho)-2-C-methyl-D-erythritol + ADP (R05634, EC 2.7.1.148). Catalysed by 4-diphosphocytidyl-2-C-methyl-D-erythritol kinase: ispE (AMC79_CH00901).
Step 5: 2-Phospho-4-(cytidine 5'-diphospho)-2-C-methyl-D-erythritol <=> 2-C-Methyl-D-erythritol 2,4-cyclodiphosphate. 2-Phospho-4-(cytidine 5'-diphospho)-2-C-methyl-D-erythritol <=> 2-C-Methyl-D-erythritol 2,4-cyclodiphosphate + CMP (R05637, EC 4.6.1.12). Catalysed by 2-C-methyl-D-erythritol 4-phosphate cytidylyltransferase / 2-C-methyl-D-erythritol 2,4-cyclodiphosphate synthase: ispDF.
Step 6: 2-C-Methyl-D-erythritol 2,4-cyclodiphosphate <=> 1-Hydroxy-2-methyl-2-butenyl 4-diphosphate. 2-C-Methyl-D-erythritol 2,4-cyclodiphosphate + 2 Reduced ferredoxin <=> 1-Hydroxy-2-methyl-2-butenyl 4-diphosphate + H2O + 2 Oxidized ferredoxin (R08689, EC 1.17.7.1). Catalysed by (E)-4-hydroxy-3-methylbut-2-enyl-diphosphate synthase: ispG (AMC79_CH04229). Alternatively: 1-Hydroxy-2-methyl-2-butenyl 4-diphosphate + H2O + Oxidized flavodoxin <=> 2-C-Methyl-D-erythritol 2,4-cyclodiphosphate + Reduced flavodoxin (R10859, EC 1.17.7.3). Catalysed by (E)-4-hydroxy-3-methylbut-2-enyl-diphosphate synthase: ispG.
Step 7: 1-Hydroxy-2-methyl-2-butenyl 4-diphosphate <=> Isopentenyl diphosphate. 1-Hydroxy-2-methyl-2-butenyl 4-diphosphate + 2 Reduced ferredoxin + 2 H+ <=> Isopentenyl diphosphate + 2 Oxidized ferredoxin + H2O (R05884, EC 1.17.7.4). Catalysed by 4-hydroxy-3-methylbut-2-en-1-yl diphosphate reductase: ispH (AMC79_CH00991).
Step 8: Isopentenyl diphosphate <=> Dimethylallyl diphosphate (R01123, EC 5.3.3.2). Catalysed by isopentenyl-diphosphate Delta-isomerase: fni (AMC79_PC00275).

[Shikimate pathway, phosphoenolpyruvate + erythrose-4P => chorismate (module M00022, complete in this genome)]
Step 1: Phosphoenolpyruvate + D-Erythrose 4-phosphate <=> 2-Dehydro-3-deoxy-D-arabino-heptonate 7-phosphate. Phosphoenolpyruvate + D-Erythrose 4-phosphate + H2O <=> 2-Dehydro-3-deoxy-D-arabino-heptonate 7-phosphate + Orthophosphate (R01826, EC 2.5.1.54). Catalysed by 3-deoxy-7-phosphoheptulonate synthase: aroG (AMC79_CH02490), AMC79_CH02497.
Step 2: 2-Dehydro-3-deoxy-D-arabino-heptonate 7-phosphate <=> 3-Dehydroquinate. 2-Dehydro-3-deoxy-D-arabino-heptonate 7-phosphate <=> 3-Dehydroquinate + Orthophosphate (R03083, EC 4.2.3.4). Catalysed by 3-dehydroquinate synthase: aroB (AMC79_CH04029).
Step 3: 3-Dehydroquinate <=> 3-Dehydroshikimate. 3-Dehydroquinate <=> 3-Dehydroshikimate + H2O (R03084, EC 4.2.1.10). Catalysed by 3-dehydroquinate dehydratase II: aroQ-1 (AMC79_CH02000), aroQ-2 (AMC79_CH03889), aroQ-3 (AMC79_PB00161).
Step 4: 3-Dehydroshikimate <=> Shikimate. Shikimate + NADP+ <=> 3-Dehydroshikimate + NADPH + H+ (R02413, EC 1.1.1.25). Catalysed by shikimate dehydrogenase: aroE-1 (AMC79_CH00003).
Step 5: Shikimate <=> Shikimate 3-phosphate. ATP + Shikimate <=> ADP + Shikimate 3-phosphate (R02412, EC 2.7.1.71). Catalysed by shikimate kinase: aroK (AMC79_CH04030).
Step 6: Shikimate 3-phosphate <=> 5-O-(1-Carboxyvinyl)-3-phosphoshikimate. Phosphoenolpyruvate + Shikimate 3-phosphate <=> Orthophosphate + 5-O-(1-Carboxyvinyl)-3-phosphoshikimate (R03460, EC 2.5.1.19). Catalysed by 3-phosphoshikimate 1-carboxyvinyltransferase: aroA (AMC79_CH00913).
Step 7: 5-O-(1-Carboxyvinyl)-3-phosphoshikimate <=> Chorismate. 5-O-(1-Carboxyvinyl)-3-phosphoshikimate <=> Chorismate + Orthophosphate (R01714, EC 4.2.3.5). Catalysed by chorismate synthase: aroC (AMC79_CH00965).

[Tryptophan biosynthesis, chorismate => tryptophan (module M00023, complete in this genome)]
Step 1: Chorismate <=> Anthranilate. Chorismate + Ammonia <=> Anthranilate + Pyruvate + H2O (R00985, EC 4.1.3.27). Catalysed by anthranilate synthase: trpE(G) (AMC79_CH03233). Alternatively: Chorismate + L-Glutamine <=> Anthranilate + Pyruvate + L-Glutamate (R00986, EC 4.1.3.27). Catalysed by anthranilate synthase: trpE(G).
Step 2: Anthranilate <=> N-(5-Phospho-D-ribosyl)anthranilate. N-(5-Phospho-D-ribosyl)anthranilate + Diphosphate <=> Anthranilate + 5-Phospho-alpha-D-ribose 1-diphosphate (R01073, EC 2.4.2.18). Catalysed by anthranilate phosphoribosyltransferase: trpD (AMC79_CH02311).
Step 3: N-(5-Phospho-D-ribosyl)anthranilate <=> 1-(2-Carboxyphenylamino)-1-deoxy-D-ribulose 5-phosphate (R03509, EC 5.3.1.24). Catalysed by phosphoribosylanthranilate isomerase: trpF (AMC79_CH00020).
Step 4: 1-(2-Carboxyphenylamino)-1-deoxy-D-ribulose 5-phosphate <=> Indoleglycerol phosphate. 1-(2-Carboxyphenylamino)-1-deoxy-D-ribulose 5-phosphate <=> Indoleglycerol phosphate + CO2 + H2O (R03508, EC 4.1.1.48). Catalysed by indole-3-glycerol phosphate synthase: trpC (AMC79_CH02312).
Step 5: Indoleglycerol phosphate <=> L-Tryptophan. L-Serine + Indoleglycerol phosphate <=> L-Tryptophan + D-Glyceraldehyde 3-phosphate + H2O (R02722, EC 4.2.1.20). Catalysed by tryptophan synthase alpha chain: trpA (AMC79_CH00022); tryptophan synthase beta chain: trpB (AMC79_CH00021).

[Glyoxylate cycle (module M00012, complete in this genome)]
Step 1: Acetyl-CoA + Oxaloacetate <=> Citrate. Citrate + CoA <=> Acetyl-CoA + H2O + Oxaloacetate (R00351, EC 2.3.3.1). Catalysed by citrate synthase: gltA (AMC79_CH02106), AMC79_CH02319, citA (AMC79_CH02320).
Step 2: Citrate <=> cis-Aconitate. Citrate <=> cis-Aconitate + H2O (R01325, EC 4.2.1.3). Catalysed by aconitate hydratase: acnA (AMC79_CH04161).
Step 3: cis-Aconitate <=> Isocitrate. Isocitrate <=> cis-Aconitate + H2O (R01900, EC 4.2.1.3). Catalysed by aconitate hydratase: acnA.
Step 4: Isocitrate <=> Glyoxylate. Isocitrate <=> Succinate + Glyoxylate (R00479, EC 4.1.3.1). Catalysed by isocitrate/methylisocitrate lyase: aceA (AMC79_CH00760).
Step 5: Acetyl-CoA + Glyoxylate <=> (S)-Malate. (S)-Malate + CoA <=> Acetyl-CoA + H2O + Glyoxylate (R00472, EC 2.3.3.9). Catalysed by malate synthase: glcB (AMC79_CH00055).
Step 6: (S)-Malate <=> Oxaloacetate. (S)-Malate + NAD+ <=> Oxaloacetate + NADH + H+ (R00342, EC 1.1.1.37). Catalysed by malate dehydrogenase: mdh (AMC79_CH04107).

[Threonine biosynthesis, aspartate => homoserine => threonine (module M00018, complete in this genome)]
Step 1: L-Aspartate <=> 4-Phospho-L-aspartate. ATP + L-Aspartate <=> ADP + 4-Phospho-L-aspartate (R00480, EC 2.7.2.4). Catalysed by aspartate kinase: lysC (AMC79_CH03959).
Step 2: 4-Phospho-L-aspartate <=> L-Aspartate 4-semialdehyde. L-Aspartate 4-semialdehyde + Orthophosphate + NADP+ <=> 4-Phospho-L-aspartate + NADPH + H+ (R02291, EC 1.2.1.11). Catalysed by aspartate-semialdehyde dehydrogenase: asd (AMC79_CH04322).
Step 3: L-Aspartate 4-semialdehyde <=> L-Homoserine. L-Homoserine + NAD+ <=> L-Aspartate 4-semialdehyde + NADH + H+ (R01773, EC 1.1.1.3). Catalysed by homoserine dehydrogenase: hom-1 (AMC79_CH02007), hom-2 (AMC79_PD00756). Alternatively: L-Homoserine + NADP+ <=> L-Aspartate 4-semialdehyde + NADPH + H+ (R01775, EC 1.1.1.3). Catalysed by homoserine dehydrogenase: hom-1, hom-2.
Step 4: L-Homoserine <=> O-Phospho-L-homoserine. ATP + L-Homoserine <=> ADP + O-Phospho-L-homoserine (R01771, EC 2.7.1.39). Catalysed by homoserine kinase type II: thrB (AMC79_CH00992), AMC79_PD00747.
Step 5: O-Phospho-L-homoserine <=> L-Threonine. O-Phospho-L-homoserine + H2O <=> L-Threonine + Orthophosphate (R01466, EC 4.2.3.1). Catalysed by threonine synthase: thrC (AMC79_CH01010).

[Trehalose biosynthesis, D-glucose-1P => trehalose (module M00565, complete in this genome)]
Step 1: D-Glucose 1-phosphate <=> ADP-glucose. ATP + D-Glucose 1-phosphate <=> Diphosphate + ADP-glucose (R00948, EC 2.7.7.27). Catalysed by glucose-1-phosphate adenylyltransferase: glgC (AMC79_CH03776).
Step 2: ADP-glucose <=> Amylose. ADP-glucose + Amylose <=> ADP + Amylose (R02421, EC 2.4.1.21). Catalysed by starch synthase: glgA (AMC79_CH03777).
Step 3: Amylose <=> Starch (R02110, EC 2.4.1.18). Catalysed by 1,4-alpha-glucan branching enzyme: glgB-1 (AMC79_CH03775), glgB-2 (AMC79_PD00502).
Step 4: Starch <=> Maltodextrin. Starch + n H2O <=> (n+1) Maltodextrin (R11261, EC 3.2.1.68). Catalysed by isoamylase: glgX-2 (AMC79_PB00164).
Step 5: Maltodextrin <=> 1-alpha-D-[(1->4)-alpha-D-Glucosyl](n-1)-alpha-D-glucopyranoside (R01824, EC 5.4.99.15). Catalysed by (1->4)-alpha-D-glucan 1-alpha-D-glucosylmutase: treY (AMC79_PB00008).
Step 6: 1-alpha-D-[(1->4)-alpha-D-Glucosyl](n-1)-alpha-D-glucopyranoside <=> alpha,alpha-Trehalose. 1-alpha-D-[(1->4)-alpha-D-Glucosyl](n-1)-alpha-D-glucopyranoside + H2O <=> alpha,alpha-Trehalose + Maltodextrin (R11256, EC 3.2.1.141). Catalysed by maltooligosyltrehalose trehalohydrolase: treZ (AMC79_PD00490).

[Leucine biosynthesis, 2-oxoisovalerate => 2-oxoisocaproate (module M00432, complete in this genome)]
Step 1: 3-Methyl-2-oxobutanoic acid + Acetyl-CoA <=> alpha-Isopropylmalate. alpha-Isopropylmalate + CoA <=> Acetyl-CoA + 3-Methyl-2-oxobutanoic acid + H2O (R01213, EC 2.3.3.13). Catalysed by 2-isopropylmalate synthase: AMC79_CH01448, leuA (AMC79_CH03225).
Step 2: alpha-Isopropylmalate <=> (2R,3S)-3-Isopropylmalate. alpha-Isopropylmalate <=> 2-Isopropylmaleate + H2O (R03968, EC 4.2.1.33). Catalysed by 3-isopropylmalate/(R)-2-methylmalate dehydratase large subunit: leuC (AMC79_CH04182); 3-isopropylmalate/(R)-2-methylmalate dehydratase small subunit: leuD (AMC79_CH04313). Then: (2R,3S)-3-Isopropylmalate <=> 2-Isopropylmaleate + H2O (R04001, EC 4.2.1.33). Catalysed by 3-isopropylmalate/(R)-2-methylmalate dehydratase large subunit: leuC; 3-isopropylmalate/(R)-2-methylmalate dehydratase small subunit: leuD.
Step 3: (2R,3S)-3-Isopropylmalate => 4-Methyl-2-oxopentanoate. (2R,3S)-3-Isopropylmalate + NAD+ <=> (2S)-2-Isopropyl-3-oxosuccinate + NADH + H+ (R04426, EC 1.1.1.85). Catalysed by 3-isopropylmalate dehydrogenase: leuB (AMC79_CH04315). Then: 4-Methyl-2-oxopentanoate + CO2 <=> (2S)-2-Isopropyl-3-oxosuccinate (R01652). Non-enzymatic.

[dTDP-L-Rha biosynthesis, Glc-1P => dTDP-L-Rha (module M00793, complete in this genome)]
Step 1: D-Glucose 1-phosphate <=> dTDP-glucose. dTTP + D-Glucose 1-phosphate <=> Diphosphate + dTDP-glucose (R02328, EC 2.7.7.24). Catalysed by glucose-1-phosphate thymidylyltransferase: rmlA (AMC79_CH01537).
Step 2: dTDP-glucose <=> dTDP-4-oxo-6-deoxy-D-glucose. dTDP-glucose <=> dTDP-4-oxo-6-deoxy-D-glucose + H2O (R06513, EC 4.2.1.46). Catalysed by dTDP-glucose 4,6-dehydratase: rfbB (AMC79_CH01539).
Step 3: dTDP-4-oxo-6-deoxy-D-glucose <=> dTDP-4-dehydro-beta-L-rhamnose (R06514, EC 5.1.3.13). Catalysed by dTDP-4-dehydrorhamnose 3,5-epimerase: rfbC (AMC79_CH01540).
Step 4: dTDP-4-dehydro-beta-L-rhamnose <=> dTDP-L-rhamnose. dTDP-L-rhamnose + NADP+ <=> dTDP-4-dehydro-beta-L-rhamnose + NADPH + H+ (R02777, EC 1.1.1.133). Catalysed by dTDP-4-dehydrorhamnose reductase: rfbD (AMC79_CH01538).

[Phenylalanine biosynthesis, chorismate => phenylpyruvate => phenylalanine (module M00024, complete in this genome)]
Step 1: Chorismate <=> Prephenate (R01715, EC 5.4.99.5). Catalysed by chorismate mutase: AMC79_CH04175.
Step 2: Prephenate <=> Phenylpyruvate. Prephenate <=> Phenylpyruvate + H2O + CO2 (R01373, EC 4.2.1.51). Catalysed by prephenate dehydratase: AMC79_CH00173.
Step 3: Phenylpyruvate <=> L-Phenylalanine. L-Phenylalanine + 2-Oxoglutarate <=> Phenylpyruvate + L-Glutamate (R00694, EC 2.6.1.1, 2.6.1.57, 2.6.1.9). Catalysed by aspartate aminotransferase: aatA-1 (AMC79_CH03155), aatA-2 (AMC79_PA00294); histidinol-phosphate aminotransferase: AMC79_CH01384, hisC-1, hisC-2, hisC-3; aromatic-amino-acid transaminase: AMC79_PD00500.

[C10-C20 isoprenoid biosynthesis, bacteria (module M00364, complete in this genome)]
Step 1: Dimethylallyl diphosphate + Isopentenyl diphosphate <=> Geranyl diphosphate. Dimethylallyl diphosphate + Isopentenyl diphosphate <=> Diphosphate + Geranyl diphosphate (R01658, EC 2.5.1.1). Catalysed by farnesyl diphosphate synthase: AMC79_CH04231; geranylgeranyl diphosphate synthase, type II: ctrE (AMC79_PC00274).
Step 2: Geranyl diphosphate + Isopentenyl diphosphate <=> trans,trans-Farnesyl diphosphate. Geranyl diphosphate + Isopentenyl diphosphate <=> Diphosphate + trans,trans-Farnesyl diphosphate (R02003, EC 2.5.1.10). Catalysed by farnesyl diphosphate synthase: AMC79_CH04231; geranylgeranyl diphosphate synthase, type II: ctrE.
Step 3: trans,trans-Farnesyl diphosphate + Isopentenyl diphosphate <=> Geranylgeranyl diphosphate. trans,trans-Farnesyl diphosphate + Isopentenyl diphosphate <=> Diphosphate + Geranylgeranyl diphosphate (R02061, EC 2.5.1.29). Catalysed by geranylgeranyl diphosphate synthase, type II: ctrE.

[Tyrosine biosynthesis, chorismate => arogenate => tyrosine (module M00040, complete in this genome)]
Step 1: Chorismate <=> Prephenate. Reaction R01715 (AMC79_CH04175), as in step 1 of module M00024.
Step 2: Prephenate <=> L-Arogenate. Oxaloacetate + L-Arogenate <=> L-Aspartate + Prephenate (R01731, EC 2.6.1.57). Catalysed by aromatic-amino-acid transaminase: AMC79_PD00500.
Step 3: L-Arogenate <=> L-Tyrosine. L-Arogenate + NAD+ <=> L-Tyrosine + CO2 + NADH + H+ (R00732, EC 1.3.1.43). Catalysed by cyclohexadieny/prephenate dehydrogenase: tyrC (AMC79_CH04014).

[Cysteine biosynthesis, serine => cysteine (module M00021, complete in this genome)]
Step 1: L-Serine <=> O-Acetyl-L-serine. L-Serine + Acetyl-CoA <=> O-Acetyl-L-serine + CoA (R00586, EC 2.3.1.30). Catalysed by serine O-acetyltransferase: cysE-1 (AMC79_CH02076), cysE-2 (AMC79_CH03813).
Step 2: O-Acetyl-L-serine + Hydrogen sulfide <=> L-Cysteine. O-Acetyl-L-serine + Hydrogen sulfide <=> L-Cysteine + Acetate (R00897, EC 2.5.1.47). Catalysed by cysteine synthase: cysK (AMC79_CH00366), cysB (AMC79_CH01906).

[Riboflavin biosynthesis, plants and bacteria, GTP => riboflavin/FMN/FAD (module M00125, partly present)]
Step 1: GTP <=> 2,5-Diamino-6-(5-phospho-D-ribosylamino)pyrimidin-4(3H)-one. GTP + 4 H2O <=> Formate + 2,5-Diamino-6-(5-phospho-D-ribosylamino)pyrimidin-4(3H)-one + 2 Orthophosphate (R00425, EC 3.5.4.25). Catalysed by 3,4-dihydroxy 2-butanone 4-phosphate synthase / GTP cyclohydrolase II: ribBA-1 (AMC79_CH00964), ribBA-2 (AMC79_PC00132).
Step 2: 2,5-Diamino-6-(5-phospho-D-ribosylamino)pyrimidin-4(3H)-one <=> 5-Amino-6-(5'-phosphoribosylamino)uracil. 2,5-Diamino-6-(5-phospho-D-ribosylamino)pyrimidin-4(3H)-one + H2O <=> 5-Amino-6-(5'-phosphoribosylamino)uracil + Ammonia (R03459, EC 3.5.4.26). Catalysed by diaminohydroxyphosphoribosylaminopyrimidine deaminase / 5-amino-6-(5-phosphoribosylamino)uracil reductase: AMC79_CH01534.
Step 3: 5-Amino-6-(5'-phosphoribosylamino)uracil <=> 5-Amino-6-(5'-phospho-D-ribitylamino)uracil. 5-Amino-6-(5'-phospho-D-ribitylamino)uracil + NADP+ <=> 5-Amino-6-(5'-phosphoribosylamino)uracil + NADPH + H+ (R03458, EC 1.1.1.193). Catalysed by diaminohydroxyphosphoribosylaminopyrimidine deaminase / 5-amino-6-(5-phosphoribosylamino)uracil reductase: AMC79_CH01534.
Step 4: 5-Amino-6-(5'-phospho-D-ribitylamino)uracil <=> 5-Amino-6-(1-D-ribitylamino)uracil. Reaction R07280. No gene is listed for this step.
Step 5: New starting compound: D-Ribulose 5-phosphate <=> L-3,4-Dihydroxybutan-2-one 4-phosphate. D-Ribulose 5-phosphate <=> L-3,4-Dihydroxybutan-2-one 4-phosphate + Formate (R07281, EC 4.1.99.12). Catalysed by 3,4-dihydroxy 2-butanone 4-phosphate synthase / GTP cyclohydrolase II: ribBA-1, ribBA-2.
Step 6: 5-Amino-6-(1-D-ribitylamino)uracil + L-3,4-Dihydroxybutan-2-one 4-phosphate <=> 6,7-Dimethyl-8-(D-ribityl)lumazine. 5-Amino-6-(1-D-ribitylamino)uracil + L-3,4-Dihydroxybutan-2-one 4-phosphate <=> 6,7-Dimethyl-8-(D-ribityl)lumazine + 2 H2O + Orthophosphate (R04457, EC 2.5.1.78). Catalysed by 6,7-dimethyl-8-ribityllumazine synthase: ribH-1 (AMC79_CH01552), ribH-2 (AMC79_CH02835).
Step 7: 6,7-Dimethyl-8-(D-ribityl)lumazine <=> Riboflavin. 2 6,7-Dimethyl-8-(D-ribityl)lumazine <=> Riboflavin + 5-Amino-6-(1-D-ribitylamino)uracil (R00066, EC 2.5.1.9). Catalysed by riboflavin synthase: ribE (AMC79_CH01535).
Step 8: Riboflavin <=> FMN. ATP + Riboflavin <=> ADP + FMN (R00549, EC 2.7.1.26). Catalysed by riboflavin kinase / FMN adenylyltransferase: ribF (AMC79_CH00856).
Step 9: FMN <=> FAD. ATP + FMN <=> Diphosphate + FAD (R00161, EC 2.7.7.2). Catalysed by riboflavin kinase / FMN adenylyltransferase: ribF.

[Heme biosynthesis, plants and bacteria, glutamate => heme (module M00121, partly present)]
Step 1: L-Glutamate <=> L-Glutamyl-tRNA(Glu). tRNA(Glu) + L-Glutamate + ATP <=> L-Glutamyl-tRNA(Glu) + Diphosphate + AMP (R05578, EC 6.1.1.17). Catalysed by glutamyl-tRNA synthetase: gltX (AMC79_CH03845).
Step 2: L-Glutamyl-tRNA(Glu) <=> (S)-4-Amino-5-oxopentanoate. Reaction R04109. No gene is listed for this step.
Step 3: (S)-4-Amino-5-oxopentanoate <=> 5-Aminolevulinate. Reaction R02272. No gene is listed for this step.
Step 4: 5-Aminolevulinate <=> Porphobilinogen. 2 5-Aminolevulinate <=> Porphobilinogen + 2 H2O (R00036, EC 4.2.1.24). Catalysed by porphobilinogen synthase: hemB (AMC79_CH01528).
Step 5: Porphobilinogen <=> Hydroxymethylbilane. 4 Porphobilinogen + H2O <=> Hydroxymethylbilane + 4 Ammonia (R00084, EC 2.5.1.61). Catalysed by hydroxymethylbilane synthase: hemC (AMC79_CH04122).
Step 6: Hydroxymethylbilane <=> Uroporphyrinogen III. Hydroxymethylbilane <=> Uroporphyrinogen III + H2O (R03165, EC 4.2.1.75). Catalysed by uroporphyrinogen-III synthase: hemD (AMC79_CH04123).
Step 7: Uroporphyrinogen III <=> Coproporphyrinogen III. Uroporphyrinogen III <=> Coproporphyrinogen III + 4 CO2 (R03197, EC 4.1.1.37). Catalysed by uroporphyrinogen decarboxylase: hemE (AMC79_CH04350).
Step 8: Coproporphyrinogen III <=> Protoporphyrinogen IX. Coproporphyrinogen III + Oxygen <=> Protoporphyrinogen IX + 2 CO2 + 2 H2O (R03220, EC 1.3.3.3). Catalysed by coproporphyrinogen III oxidase: hemF (AMC79_CH03206). Alternatively: Coproporphyrinogen III + 2 S-Adenosyl-L-methionine <=> Protoporphyrinogen IX + 2 CO2 + 2 L-Methionine + 2 5'-Deoxyadenosine (R06895, EC 1.3.98.3). Catalysed by oxygen-independent coproporphyrinogen III oxidase: hemN-1 (AMC79_PA00185), hemN-2 (AMC79_PC00290), hemN-3 (AMC79_PC00320).
Step 9: Protoporphyrinogen IX => Protoporphyrin. Protoporphyrinogen IX + 3 Acceptor <=> Protoporphyrin + 3 Reduced acceptor (R12605, EC 1.3.99.-). Catalysed by protoporphyrinogen IX oxidase: AMC79_CH04349.
Step 10: Protoporphyrin <=> Heme. Protoporphyrin + Fe2+ <=> Heme + 2 H+ (R00310, EC 4.98.1.1). Catalysed by protoporphyrin/coproporphyrin ferrochelatase: hemH (AMC79_CH03733).

[Lysine biosynthesis, DAP aminotransferase pathway, aspartate => lysine (module M00527, partly present)]
Step 1: L-Aspartate <=> 4-Phospho-L-aspartate. Reaction R00480 (lysC), as in step 1 of module M00018.
Step 2: 4-Phospho-L-aspartate <=> L-Aspartate 4-semialdehyde. Reaction R02291 (asd), as in step 2 of module M00018.
Step 3: L-Aspartate 4-semialdehyde <=> (2S,4S)-4-Hydroxy-2,3,4,5-tetrahydrodipicolinate. L-Aspartate 4-semialdehyde + Pyruvate <=> (2S,4S)-4-Hydroxy-2,3,4,5-tetrahydrodipicolinate + H2O (R10147, EC 4.3.3.7). Catalysed by 4-hydroxy-tetrahydrodipicolinate synthase: AMC79_CH00644, dapA-1 (AMC79_CH01407), dapA-2 (AMC79_CH02948), AMC79_CH04090, AMC79_PD00139, AMC79_PD00344, AMC79_PD00461, AMC79_PD00605.
Step 4: (2S,4S)-4-Hydroxy-2,3,4,5-tetrahydrodipicolinate <=> 2,3,4,5-Tetrahydrodipicolinate. 2,3,4,5-Tetrahydrodipicolinate + NAD+ + H2O <=> (2S,4S)-4-Hydroxy-2,3,4,5-tetrahydrodipicolinate + NADH + H+ (R04198, EC 1.17.1.8). Catalysed by 4-hydroxy-tetrahydrodipicolinate reductase: dapB-1 (AMC79_CH00219), dapB-2 (AMC79_CH02735). Alternatively: 2,3,4,5-Tetrahydrodipicolinate + NADP+ + H2O <=> (2S,4S)-4-Hydroxy-2,3,4,5-tetrahydrodipicolinate + NADPH + H+ (R04199, EC 1.17.1.8). Catalysed by 4-hydroxy-tetrahydrodipicolinate reductase: dapB-1, dapB-2.
Step 5: 2,3,4,5-Tetrahydrodipicolinate <=> LL-2,6-Diaminoheptanedioate. Reaction R07613. No gene is listed for this step.
Step 6: LL-2,6-Diaminoheptanedioate <=> meso-2,6-Diaminoheptanedioate (R02735, EC 5.1.1.7). Catalysed by diaminopimelate epimerase: dapF (AMC79_CH04172).
Step 7: meso-2,6-Diaminoheptanedioate <=> L-Lysine. meso-2,6-Diaminoheptanedioate <=> L-Lysine + CO2 (R00451, EC 4.1.1.20). Catalysed by diaminopimelate decarboxylase: lysA (AMC79_CH04002).

[Ubiquinone biosynthesis, prokaryotes, chorismate (+ polyprenyl-PP) => ubiquinol (module M00117, partly present)]
Step 1: Chorismate <=> 4-Hydroxybenzoate. Reaction R01302. No gene is listed for this step.
Step 2: 4-Hydroxybenzoate + all-trans-Polyprenyl diphosphate <=> 4-Hydroxy-3-polyprenylbenzoate. all-trans-Polyprenyl diphosphate + 4-Hydroxybenzoate <=> 4-Hydroxy-3-polyprenylbenzoate + Diphosphate (R05000, EC 2.5.1.39). Catalysed by 4-hydroxybenzoate polyprenyltransferase: AMC79_CH00923.
Step 3: 4-Hydroxy-3-polyprenylbenzoate <=> 2-Polyprenylphenol. Reaction R04985. No gene is listed for this step.
Step 4: 2-Polyprenylphenol <=> 2-Polyprenyl-6-hydroxyphenol. Reaction R08768. No gene is listed for this step.
Step 5: 2-Polyprenyl-6-hydroxyphenol <=> 2-Polyprenyl-6-methoxyphenol. 2-Polyprenyl-6-hydroxyphenol + S-Adenosyl-L-methionine <=> 2-Polyprenyl-6-methoxyphenol + S-Adenosyl-L-homocysteine (R08769, EC 2.1.1.222). Catalysed by 2-polyprenyl-6-hydroxyphenyl methylase / 3-demethylubiquinone-9 3-methyltransferase: ubiG (AMC79_CH03960).
Step 6: 2-Polyprenyl-6-methoxyphenol <=> 2-Methoxy-6-all-trans-polyprenyl-1,4-benzoquinol. 2-Polyprenyl-6-methoxyphenol + Oxygen <=> 2-Methoxy-6-all-trans-polyprenyl-1,4-benzoquinol + H2O (R12658, EC 1.14.13.-). Catalysed by 2-octaprenyl-6-methoxyphenol hydroxylase: AMC79_CH02153, AMC79_CH04193.
Step 7: 2-Methoxy-6-all-trans-polyprenyl-1,4-benzoquinol <=> 5-Methoxy-2-methyl-3-(all-trans-polyprenyl)benzene-1,4-diol. S-Adenosyl-L-methionine + 2-Methoxy-6-all-trans-polyprenyl-1,4-benzoquinol <=> S-Adenosyl-L-homocysteine + 5-Methoxy-2-methyl-3-(all-trans-polyprenyl)benzene-1,4-diol (R09737, EC 2.1.1.201). Catalysed by demethylmenaquinone methyltransferase / 2-methoxy-6-polyprenyl-1,4-benzoquinol methylase: ubiE (AMC79_CH00395).
Step 8: 5-Methoxy-2-methyl-3-(all-trans-polyprenyl)benzene-1,4-diol <=> 3-Demethylubiquinol. 5-Methoxy-2-methyl-3-(all-trans-polyprenyl)benzene-1,4-diol + Reduced acceptor + Oxygen <=> 3-Demethylubiquinol + Acceptor + H2O (R12067, EC 1.14.99.60). Catalysed by 3-demethoxyubiquinol 3-hydroxylase: AMC79_CH02728.
